Galactose metabolism in Parabacteroides sp. HGS0025
Subsystem of 1078087.0 (lanl/friendlyNets), a genome-scale metabolic model of Parabacteroides sp. HGS0025. It holds 9 reactions and 17 genes.
The model file names no subsystems; reactions are grouped by the subsystem or pathway that their identifiers have in BiGG, VMH, KEGG or MetaCyc, so a group may be only a fragment of its pathway.

reaction | equation | compartment | EC | gene rule | PMID
ATP:D-tagatose-6-phosphate 1-phosphotransferase | D-Tagatose 6-phosphate + ATP -> D-Tagatose 1,6-biphosphate + ADP + H+ | cytosol | 2.7.1.11, 2.7.1.144, 2.7.1.56 | KKB52347.1 or KKB46658.1 | -
UDPglucose 4-epimerase | UDP-glucose <-> UDP-galactose | cytosol | 5.1.3.2 | KKB51045.1 or KKB50193.1 | -
N-Acetyl-D-galactosamine 6-phosphate amidohydrolase | N-Acetyl-D-galactosamine 6-phosphate + H2O <-> D-Galactosamine 6-phosphate + Acetate | cytosol | 3.5.1.25 | KKB50085.1 or KKB47131.1 or KKB50086.1 | -
a-galactosidase (stachyose) | Stachyose + H2O -> Galactose + Melitose | cytosol | 3.2.1.22 | KKB47048.1 or KKB46164.1 or KKB46719.1 or KKB47049.1 or KKB53015.1 or KKB53008.1 or KKB51674.1 | -
melibiose galactohydrolase | Melibiose + H2O <-> D-Glucose + Galactose | cytosol | 3.2.1.22 | KKB47048.1 or KKB46164.1 or KKB46719.1 or KKB47049.1 or KKB53015.1 or KKB53008.1 or KKB51674.1 | -
ATP:D-galactose 1-phosphotransferase | ATP + Galactose -> D-Galactose 1-phosphate + ADP + H+ | cytosol | 2.7.1.6 | KKB49739.1 | -
Raffinose galactohydrolase | Melitose + H2O -> Sucrose + Galactose | cytosol | 3.2.1.22 | KKB47048.1 or KKB46164.1 or KKB46719.1 or KKB47049.1 or KKB53015.1 or KKB53008.1 or KKB51674.1 | -
Raffinose fructohydrolase | H2O + Melitose -> D-Fructose + Melibiose | cytosol | 3.2.1.26 | KKB54349.1 or KKB54352.1 | -
rxn03838 | Manninotriose + H2O -> Galactose + Melibiose | cytosol | 3.2.1.22 | KKB47048.1 or KKB46164.1 or KKB46719.1 or KKB47049.1 or KKB53015.1 or KKB53008.1 or KKB51674.1 | -

Genes: KKB52347.1, KKB46658.1, KKB51045.1, KKB50193.1, KKB47048.1, KKB46164.1, KKB46719.1, KKB47049.1, KKB53015.1, KKB53008.1, KKB51674.1, KKB50085.1, KKB47131.1, KKB50086.1, KKB54349.1, KKB54352.1, KKB49739.1